Mergem of iABA974 (mergem v1.1.0) (AzizBenA/iABA974_SoF1_GEM): 4 hydroxyphenylacetate catabolism
Organism: an organism or community that the file does not name
11 reactions and 6 genes.
The model file names no subsystems; reactions are grouped by the subsystem or pathway that their identifiers have in BiGG, VMH, KEGG or MetaCyc, so a group may be only a fragment of its pathway.

1. 4 hydroxyphenylacetate 3 monooxygenase FADH2 (4HOXPACMOF), EC 1.14.14.9
   4-Hydroxyphenylacetate + Flavin adenine dinucleotide reduced + O2 → 3-4-Dihydroxyphenylacetate + Flavin adenine dinucleotide oxidized + H2O  (cytosol)
   Genes: AAFOLC_16245
   MetaNetX MNXR95018, MNXR137946

2. 3 4 dihydroxyphenylacetate 2 3 dioxygenase (DHPDO), EC 1.13.11.15
   3-4-Dihydroxyphenylacetate + O2 → 2-Hydroxy-5-carboxymethylmuconate-Semialdehyde + H+  (cytosol)
   Rhea 15633, 15634; KEGG R03303; MetaNetX MNXR94835, MNXR192380

3. 4 carboxy 2 hydroxymuconate 6 semialdehyde dehydrogenase (CMCMSAD), EC 1.1.1.312, 1.2.1.60
   2-Hydroxy-5-carboxymethylmuconate-Semialdehyde + H2O + Nicotinamide adenine dinucleotide → 5-Carboxymethyl-2-hydroxymuconate + 2 H+ + Nicotinamide adenine dinucleotide - reduced  (cytosol)
   Rhea 15681, 15682; KEGG R04418; MetaNetX MNXR94997, MNXR152688

4. 5 carboxymethyl 2 hydroxymuconate delta isomerase (CMHMI), EC 5.3.3.10
   5-Carboxymethyl-2-hydroxymuconate → 5-Carboxy-2-oxohept-3-enedioate  (cytosol)
   Rhea 18813, 18816; KEGG R04379; MetaNetX MNXR142618, MNXR151152

5. 5 carboxy 2 oxohept 3 enedioate decarboxylation (OPTCCL)
   5-Carboxy-2-oxohept-3-enedioate + H+ → 2-Hydroxyhepta-2-4-dienedioate + CO2  (cytosol)
   Genes: AAFOLC_08715 or AAFOLC_16100
   MetaNetX MNXR142617

6. 2hh24dd hydratase (2HH24DDH)
   2-Hydroxyhepta-2-4-dienedioate + H2O → 4-Hydroxy-2-ketopimelate  (cytosol)
   Genes: AAFOLC_18640
   MetaNetX MNXR94799

7. 4h2kpi Lyase (4H2KPILY), EC 4.1.2.52
   4-Hydroxy-2-ketopimelate → Pyruvate + Succinic semialdehyde  (cytosol)
   Genes: AAFOLC_18675
   Rhea 25788, 25789; KEGG R01645; MetaNetX MNXR95000, MNXR151147

8. 4 hydroxyphenylacetate 3 monooxygenase FADH2 (4HOXPACMOF_1), EC 1.14.14.9
   4 Hydroxyphenylacetic acid C8H8O3 + Flavin adenine dinucleotide reduced + O2 → 3-4-Dihydroxyphenylacetate + Flavin adenine dinucleotide oxidized + H2O  (cytosol)
   Genes: AAFOLC_16245
   Rhea 30595, 30596; MetaNetX MNXR137946, MNXR151624

9. 3 4 dihydroxyphenylacetate 2 3 dioxygenase (34DHPACDO), EC 1.13.11.15
   3-4-Dihydroxyphenylacetate + O2 → 2-Hydroxy-5-carboxymethylmuconate-Semialdehyde + H+  (cytosol)
   Rhea 15633, 15634; KEGG R03303; MetaNetX MNXR94835, MNXR192380

10. 4 hydroxyphenylacetate 3 monooxygenase nadh (4HOXPACMON), EC 1.14.14.9
   4 Hydroxyphenylacetic acid C8H8O3 + H+ + Nicotinamide adenine dinucleotide - reduced + O2 → 3-4-Dihydroxyphenylacetate + H2O + Nicotinamide adenine dinucleotide  (cytosol)
   Genes: AAFOLC_16245
   Rhea 16681, 16682; KEGG R02698; MetaNetX MNXR137947, MNXR95019

11. 4 hydroxyphenylacetate 3 monooxygenase nadh (HPA3MO), EC 1.14.14.9
   4-Hydroxyphenylacetate + H+ + Nicotinamide adenine dinucleotide - reduced + O2 → 3-4-Dihydroxyphenylacetate + H2O + Nicotinamide adenine dinucleotide  (cytosol)
   Genes: AAFOLC_07965 or AAFOLC_16245
   Rhea 16682, 16683; MetaNetX MNXR95019, MNXR151626

Genes: AAFOLC_18640, AAFOLC_18675, AAFOLC_16245, AAFOLC_07965, AAFOLC_08715, AAFOLC_16100